Model Exported from COBRA Toolbox (emilpaulitz/PCM): Water-water cycle (part 13 of 35)
Organism: an organism or community that the file does not name
859 reactions and 61 genes.

reaction | equation | compartment | EC | gene rule | PMID
photosystem II | 2 H2O, water [chloroplast] + 4 H+, proton [chloroplast] + 4 Photon [chloroplast] + 2 Plastoquinone-9 [chloroplast] + 0.00585607 prot_G00178 [chloroplast] + 0.00847227 prot_G00239 [chloroplast] + 0.0043989 prot_G00309 [chloroplast] + 0.00851752 prot_G00338 [chloroplast] + 0.00354605 prot_G00453 [chloroplast] + 0.00411388 prot_G00557 [chloroplast] + 0.00334461 prot_G00950 [chloroplast] + 0.00747528 prot_G00967 [chloroplast] + 0.0106338 prot_G01351 [chloroplast] + 0.0118793 prot_G01598 [chloroplast] + 0.0033811 prot_G01624 [chloroplast] + 0.0170967 prot_G01684 [chloroplast] + 0.0254697 prot_G01688 [chloroplast] + 0.0144323 prot_P56761 [chloroplast] + 0.00342562 prot_P56779 [chloroplast] + 0.00150243 prot_P56781 [chloroplast] + 0.0025454 prot_P56782 [chloroplast] + 0.00239724 prot_P56790 [chloroplast] + 0.00163125 prot_P60129 [chloroplast] + 0.00139477 prot_P61839 [chloroplast] + 0.00161446 prot_P62095 [chloroplast] + 0.00152104 prot_P62100 [chloroplast] + 0.00138054 prot_P62109 [chloroplast] + 0.00172321 prot_P62113 [chloroplast] → O2, oxygen [chloroplast] + 4 H+, proton [thylakoidLumen] + 2 Plastoquinol-9 [chloroplast] | several | 1.10.3.9 | ATZin9_CG10140 and ATZin9_CG10200 and ATZin9_CG10790 and ATZin9_CG10800 and AtCg00070 and AtCg00080 and AtCg00220 and AtCg00270 and AtCg00300 and AtCg00550 and AtCg00560 and AtCg00570 and AtCg00580 and AtCg00690 and AtCg00700 and ATZin9_1G15510 and ATZin9_1G42340 and ATZin9_1G59980 and ATZin9_1G70640 and ATZin9_2G15290 and ATZin9_2G30920 and ATZin9_3G30300 and ATZin9_4G14790 and ATZin9_5G64690 | -
photosystem II | 2 H2O, water [chloroplast] + 4 H+, proton [chloroplast] + 4 Photon [chloroplast] + 2 Plastoquinone-9 [chloroplast] + 0.00585607 prot_G00178 [chloroplast] + 0.00847227 prot_G00239 [chloroplast] + 0.0043989 prot_G00309 [chloroplast] + 0.00851752 prot_G00338 [chloroplast] + 0.00354605 prot_G00453 [chloroplast] + 0.00411388 prot_G00557 [chloroplast] + 0.00334461 prot_G00950 [chloroplast] + 0.00747528 prot_G00967 [chloroplast] + 0.0106338 prot_G01351 [chloroplast] + 0.0230915 prot_G01582 [chloroplast] + 0.0118793 prot_G01598 [chloroplast] + 0.0033811 prot_G01680 [chloroplast] + 0.0170967 prot_G01684 [chloroplast] + 0.0144323 prot_P56761 [chloroplast] + 0.00342562 prot_P56779 [chloroplast] + 0.00150243 prot_P56781 [chloroplast] + 0.0025454 prot_P56782 [chloroplast] + 0.00239724 prot_P56790 [chloroplast] + 0.00163125 prot_P60129 [chloroplast] + 0.00139477 prot_P61839 [chloroplast] + 0.00161446 prot_P62095 [chloroplast] + 0.00152104 prot_P62100 [chloroplast] + 0.00138054 prot_P62109 [chloroplast] + 0.00172321 prot_P62113 [chloroplast] → O2, oxygen [chloroplast] + 4 H+, proton [thylakoidLumen] + 2 Plastoquinol-9 [chloroplast] | several | 1.10.3.9 | ATZin9_CG10140 and ATZin9_CG10440 and ATZin9_CG10550 and ATZin9_CG10790 and AtCg00070 and AtCg00080 and AtCg00220 and AtCg00270 and AtCg00300 and AtCg00550 and AtCg00560 and AtCg00570 and AtCg00580 and AtCg00690 and AtCg00700 and ATZin9_1G15510 and ATZin9_1G42340 and ATZin9_1G59980 and ATZin9_1G70640 and ATZin9_2G15290 and ATZin9_2G30920 and ATZin9_3G30300 and ATZin9_4G14790 and ATZin9_5G64690 | -
photosystem II | 2 H2O, water [chloroplast] + 4 H+, proton [chloroplast] + 4 Photon [chloroplast] + 2 Plastoquinone-9 [chloroplast] + 0.00585607 prot_G00178 [chloroplast] + 0.00847227 prot_G00239 [chloroplast] + 0.0043989 prot_G00309 [chloroplast] + 0.00851752 prot_G00338 [chloroplast] + 0.00354605 prot_G00453 [chloroplast] + 0.00411388 prot_G00557 [chloroplast] + 0.00334461 prot_G00950 [chloroplast] + 0.00721216 prot_G01160 [chloroplast] + 0.0106338 prot_G01351 [chloroplast] + 0.0033811 prot_G01624 [chloroplast] + 0.0118793 prot_G01639 [chloroplast] + 0.0170967 prot_G01663 [chloroplast] + 0.0254697 prot_G01688 [chloroplast] + 0.0144323 prot_P56761 [chloroplast] + 0.00342562 prot_P56779 [chloroplast] + 0.00150243 prot_P56781 [chloroplast] + 0.0025454 prot_P56782 [chloroplast] + 0.00239724 prot_P56790 [chloroplast] + 0.00163125 prot_P60129 [chloroplast] + 0.00139477 prot_P61839 [chloroplast] + 0.00161446 prot_P62095 [chloroplast] + 0.00152104 prot_P62100 [chloroplast] + 0.00138054 prot_P62109 [chloroplast] + 0.00172321 prot_P62113 [chloroplast] → O2, oxygen [chloroplast] + 4 H+, proton [thylakoidLumen] + 2 Plastoquinol-9 [chloroplast] | several | 1.10.3.9 | ATZin9_CG10200 and ATZin9_CG10800 and ATZin9_CG10860 and ATZin9_CG11200 and AtCg00070 and AtCg00080 and AtCg00220 and AtCg00270 and AtCg00300 and AtCg00550 and AtCg00560 and AtCg00570 and AtCg00580 and AtCg00690 and AtCg00700 and ATZin9_1G15510 and ATZin9_1G42340 and ATZin9_1G59980 and ATZin9_1G70640 and ATZin9_2G15290 and ATZin9_2G30920 and ATZin9_3G30300 and ATZin9_4G28790 and ATZin9_5G64690 | -
photosystem II | 2 H2O, water [chloroplast] + 4 H+, proton [chloroplast] + 4 Photon [chloroplast] + 2 Plastoquinone-9 [chloroplast] + 0.00585607 prot_G00178 [chloroplast] + 0.00847227 prot_G00239 [chloroplast] + 0.0043989 prot_G00309 [chloroplast] + 0.00851752 prot_G00338 [chloroplast] + 0.00354605 prot_G00453 [chloroplast] + 0.00411388 prot_G00557 [chloroplast] + 0.00334461 prot_G00950 [chloroplast] + 0.00747528 prot_G00967 [chloroplast] + 0.0106338 prot_G01351 [chloroplast] + 0.0170967 prot_G01575 [chloroplast] + 0.0230915 prot_G01582 [chloroplast] + 0.0118793 prot_G01598 [chloroplast] + 0.0033811 prot_G01624 [chloroplast] + 0.0144323 prot_P56761 [chloroplast] + 0.00342562 prot_P56779 [chloroplast] + 0.00150243 prot_P56781 [chloroplast] + 0.0025454 prot_P56782 [chloroplast] + 0.00239724 prot_P56790 [chloroplast] + 0.00163125 prot_P60129 [chloroplast] + 0.00139477 prot_P61839 [chloroplast] + 0.00161446 prot_P62095 [chloroplast] + 0.00152104 prot_P62100 [chloroplast] + 0.00138054 prot_P62109 [chloroplast] + 0.00172321 prot_P62113 [chloroplast] → O2, oxygen [chloroplast] + 4 H+, proton [thylakoidLumen] + 2 Plastoquinol-9 [chloroplast] | several | 1.10.3.9 | ATZin9_CG10140 and ATZin9_CG10440 and ATZin9_CG10540 and ATZin9_CG10800 and AtCg00070 and AtCg00080 and AtCg00220 and AtCg00270 and AtCg00300 and AtCg00550 and AtCg00560 and AtCg00570 and AtCg00580 and AtCg00690 and AtCg00700 and ATZin9_1G15510 and ATZin9_1G42340 and ATZin9_1G59980 and ATZin9_1G70640 and ATZin9_2G15290 and ATZin9_2G30920 and ATZin9_3G30300 and ATZin9_4G14790 and ATZin9_5G64690 | -
photosystem II | 2 H2O, water [chloroplast] + 4 H+, proton [chloroplast] + 4 Photon [chloroplast] + 2 Plastoquinone-9 [chloroplast] + 0.00585607 prot_G00178 [chloroplast] + 0.00847227 prot_G00239 [chloroplast] + 0.0043989 prot_G00309 [chloroplast] + 0.00851752 prot_G00338 [chloroplast] + 0.00354605 prot_G00453 [chloroplast] + 0.00411388 prot_G00557 [chloroplast] + 0.00334461 prot_G00950 [chloroplast] + 0.00747528 prot_G00967 [chloroplast] + 0.0106338 prot_G01351 [chloroplast] + 0.0033811 prot_G01624 [chloroplast] + 0.0118793 prot_G01653 [chloroplast] + 0.0170967 prot_G01663 [chloroplast] + 0.0254697 prot_G01688 [chloroplast] + 0.0144323 prot_P56761 [chloroplast] + 0.00342562 prot_P56779 [chloroplast] + 0.00150243 prot_P56781 [chloroplast] + 0.0025454 prot_P56782 [chloroplast] + 0.00239724 prot_P56790 [chloroplast] + 0.00163125 prot_P60129 [chloroplast] + 0.00139477 prot_P61839 [chloroplast] + 0.00161446 prot_P62095 [chloroplast] + 0.00152104 prot_P62100 [chloroplast] + 0.00138054 prot_P62109 [chloroplast] + 0.00172321 prot_P62113 [chloroplast] → O2, oxygen [chloroplast] + 4 H+, proton [thylakoidLumen] + 2 Plastoquinol-9 [chloroplast] | several | 1.10.3.9 | ATZin9_CG10040 and ATZin9_CG10200 and ATZin9_CG10800 and ATZin9_CG10860 and AtCg00070 and AtCg00080 and AtCg00220 and AtCg00270 and AtCg00300 and AtCg00550 and AtCg00560 and AtCg00570 and AtCg00580 and AtCg00690 and AtCg00700 and ATZin9_1G15510 and ATZin9_1G42340 and ATZin9_1G59980 and ATZin9_1G70640 and ATZin9_2G15290 and ATZin9_2G30920 and ATZin9_3G30300 and ATZin9_4G14790 and ATZin9_5G64690 | -
photosystem II | 2 H2O, water [chloroplast] + 4 H+, proton [chloroplast] + 4 Photon [chloroplast] + 2 Plastoquinone-9 [chloroplast] + 0.00585607 prot_G00178 [chloroplast] + 0.00847227 prot_G00239 [chloroplast] + 0.0043989 prot_G00309 [chloroplast] + 0.00851752 prot_G00338 [chloroplast] + 0.00354605 prot_G00453 [chloroplast] + 0.00411388 prot_G00557 [chloroplast] + 0.00334461 prot_G00950 [chloroplast] + 0.00747528 prot_G00967 [chloroplast] + 0.0106338 prot_G01351 [chloroplast] + 0.0033811 prot_G01628 [chloroplast] + 0.0118793 prot_G01653 [chloroplast] + 0.0170967 prot_G01684 [chloroplast] + 0.0254697 prot_G01688 [chloroplast] + 0.0144323 prot_P56761 [chloroplast] + 0.00342562 prot_P56779 [chloroplast] + 0.00150243 prot_P56781 [chloroplast] + 0.0025454 prot_P56782 [chloroplast] + 0.00239724 prot_P56790 [chloroplast] + 0.00163125 prot_P60129 [chloroplast] + 0.00139477 prot_P61839 [chloroplast] + 0.00161446 prot_P62095 [chloroplast] + 0.00152104 prot_P62100 [chloroplast] + 0.00138054 prot_P62109 [chloroplast] + 0.00172321 prot_P62113 [chloroplast] → O2, oxygen [chloroplast] + 4 H+, proton [thylakoidLumen] + 2 Plastoquinol-9 [chloroplast] | several | 1.10.3.9 | ATZin9_CG10040 and ATZin9_CG10200 and ATZin9_CG10790 and ATZin9_CG10870 and AtCg00070 and AtCg00080 and AtCg00220 and AtCg00270 and AtCg00300 and AtCg00550 and AtCg00560 and AtCg00570 and AtCg00580 and AtCg00690 and AtCg00700 and ATZin9_1G15510 and ATZin9_1G42340 and ATZin9_1G59980 and ATZin9_1G70640 and ATZin9_2G15290 and ATZin9_2G30920 and ATZin9_3G30300 and ATZin9_4G14790 and ATZin9_5G64690 | -
photosystem II | 2 H2O, water [chloroplast] + 4 H+, proton [chloroplast] + 4 Photon [chloroplast] + 2 Plastoquinone-9 [chloroplast] + 0.00585607 prot_G00178 [chloroplast] + 0.00847227 prot_G00239 [chloroplast] + 0.0043989 prot_G00309 [chloroplast] + 0.00851752 prot_G00338 [chloroplast] + 0.00354605 prot_G00453 [chloroplast] + 0.00411388 prot_G00557 [chloroplast] + 0.00334461 prot_G00950 [chloroplast] + 0.00747528 prot_G00967 [chloroplast] + 0.0106338 prot_G01351 [chloroplast] + 0.0230915 prot_G01582 [chloroplast] + 0.0118793 prot_G01653 [chloroplast] + 0.0170967 prot_G01663 [chloroplast] + 0.0033811 prot_G01680 [chloroplast] + 0.0144323 prot_P56761 [chloroplast] + 0.00342562 prot_P56779 [chloroplast] + 0.00150243 prot_P56781 [chloroplast] + 0.0025454 prot_P56782 [chloroplast] + 0.00239724 prot_P56790 [chloroplast] + 0.00163125 prot_P60129 [chloroplast] + 0.00139477 prot_P61839 [chloroplast] + 0.00161446 prot_P62095 [chloroplast] + 0.00152104 prot_P62100 [chloroplast] + 0.00138054 prot_P62109 [chloroplast] + 0.00172321 prot_P62113 [chloroplast] → O2, oxygen [chloroplast] + 4 H+, proton [thylakoidLumen] + 2 Plastoquinol-9 [chloroplast] | several | 1.10.3.9 | ATZin9_CG10040 and ATZin9_CG10440 and ATZin9_CG10550 and ATZin9_CG10860 and AtCg00070 and AtCg00080 and AtCg00220 and AtCg00270 and AtCg00300 and AtCg00550 and AtCg00560 and AtCg00570 and AtCg00580 and AtCg00690 and AtCg00700 and ATZin9_1G15510 and ATZin9_1G42340 and ATZin9_1G59980 and ATZin9_1G70640 and ATZin9_2G15290 and ATZin9_2G30920 and ATZin9_3G30300 and ATZin9_4G14790 and ATZin9_5G64690 | -
photosystem II | 2 H2O, water [chloroplast] + 4 H+, proton [chloroplast] + 4 Photon [chloroplast] + 2 Plastoquinone-9 [chloroplast] + 0.00585607 prot_G00178 [chloroplast] + 0.00847227 prot_G00239 [chloroplast] + 0.0043989 prot_G00309 [chloroplast] + 0.00851752 prot_G00338 [chloroplast] + 0.00354605 prot_G00453 [chloroplast] + 0.00411388 prot_G00557 [chloroplast] + 0.00334461 prot_G00950 [chloroplast] + 0.00747528 prot_G00967 [chloroplast] + 0.0106338 prot_G01351 [chloroplast] + 0.0170967 prot_G01575 [chloroplast] + 0.0230915 prot_G01582 [chloroplast] + 0.0033811 prot_G01628 [chloroplast] + 0.0118793 prot_G01653 [chloroplast] + 0.0144323 prot_P56761 [chloroplast] + 0.00342562 prot_P56779 [chloroplast] + 0.00150243 prot_P56781 [chloroplast] + 0.0025454 prot_P56782 [chloroplast] + 0.00239724 prot_P56790 [chloroplast] + 0.00163125 prot_P60129 [chloroplast] + 0.00139477 prot_P61839 [chloroplast] + 0.00161446 prot_P62095 [chloroplast] + 0.00152104 prot_P62100 [chloroplast] + 0.00138054 prot_P62109 [chloroplast] + 0.00172321 prot_P62113 [chloroplast] → O2, oxygen [chloroplast] + 4 H+, proton [thylakoidLumen] + 2 Plastoquinol-9 [chloroplast] | several | 1.10.3.9 | ATZin9_CG10040 and ATZin9_CG10440 and ATZin9_CG10540 and ATZin9_CG10870 and AtCg00070 and AtCg00080 and AtCg00220 and AtCg00270 and AtCg00300 and AtCg00550 and AtCg00560 and AtCg00570 and AtCg00580 and AtCg00690 and AtCg00700 and ATZin9_1G15510 and ATZin9_1G42340 and ATZin9_1G59980 and ATZin9_1G70640 and ATZin9_2G15290 and ATZin9_2G30920 and ATZin9_3G30300 and ATZin9_4G14790 and ATZin9_5G64690 | -
photosystem II | 2 H2O, water [chloroplast] + 4 H+, proton [chloroplast] + 4 Photon [chloroplast] + 2 Plastoquinone-9 [chloroplast] + 0.00585607 prot_G00178 [chloroplast] + 0.00847227 prot_G00239 [chloroplast] + 0.0043989 prot_G00309 [chloroplast] + 0.00851752 prot_G00338 [chloroplast] + 0.00354605 prot_G00453 [chloroplast] + 0.00411388 prot_G00557 [chloroplast] + 0.00334461 prot_G00950 [chloroplast] + 0.00747528 prot_G00967 [chloroplast] + 0.0106338 prot_G01351 [chloroplast] + 0.0230915 prot_G01582 [chloroplast] + 0.0118793 prot_G01598 [chloroplast] + 0.0170967 prot_G01652 [chloroplast] + 0.0033811 prot_G01668 [chloroplast] + 0.0144323 prot_P56761 [chloroplast] + 0.00342562 prot_P56779 [chloroplast] + 0.00150243 prot_P56781 [chloroplast] + 0.0025454 prot_P56782 [chloroplast] + 0.00239724 prot_P56790 [chloroplast] + 0.00163125 prot_P60129 [chloroplast] + 0.00139477 prot_P61839 [chloroplast] + 0.00161446 prot_P62095 [chloroplast] + 0.00152104 prot_P62100 [chloroplast] + 0.00138054 prot_P62109 [chloroplast] + 0.00172321 prot_P62113 [chloroplast] → O2, oxygen [chloroplast] + 4 H+, proton [thylakoidLumen] + 2 Plastoquinol-9 [chloroplast] | several | 1.10.3.9 | ATZin9_CG10140 and ATZin9_CG10330 and ATZin9_CG10440 and ATZin9_CG10930 and AtCg00070 and AtCg00080 and AtCg00220 and AtCg00270 and AtCg00300 and AtCg00550 and AtCg00560 and AtCg00570 and AtCg00580 and AtCg00690 and AtCg00700 and ATZin9_1G15510 and ATZin9_1G42340 and ATZin9_1G59980 and ATZin9_1G70640 and ATZin9_2G15290 and ATZin9_2G30920 and ATZin9_3G30300 and ATZin9_4G14790 and ATZin9_5G64690 | -
photosystem II | 2 H2O, water [chloroplast] + 4 H+, proton [chloroplast] + 4 Photon [chloroplast] + 2 Plastoquinone-9 [chloroplast] + 0.00585607 prot_G00178 [chloroplast] + 0.00847227 prot_G00239 [chloroplast] + 0.0043989 prot_G00309 [chloroplast] + 0.00851752 prot_G00338 [chloroplast] + 0.00354605 prot_G00453 [chloroplast] + 0.00411388 prot_G00557 [chloroplast] + 0.00334461 prot_G00950 [chloroplast] + 0.00747528 prot_G00967 [chloroplast] + 0.0106338 prot_G01351 [chloroplast] + 0.0230915 prot_G01582 [chloroplast] + 0.0118793 prot_G01598 [chloroplast] + 0.0033811 prot_G01681 [chloroplast] + 0.0170967 prot_G01689 [chloroplast] + 0.0144323 prot_P56761 [chloroplast] + 0.00342562 prot_P56779 [chloroplast] + 0.00150243 prot_P56781 [chloroplast] + 0.0025454 prot_P56782 [chloroplast] + 0.00239724 prot_P56790 [chloroplast] + 0.00163125 prot_P60129 [chloroplast] + 0.00139477 prot_P61839 [chloroplast] + 0.00161446 prot_P62095 [chloroplast] + 0.00152104 prot_P62100 [chloroplast] + 0.00138054 prot_P62109 [chloroplast] + 0.00172321 prot_P62113 [chloroplast] → O2, oxygen [chloroplast] + 4 H+, proton [thylakoidLumen] + 2 Plastoquinol-9 [chloroplast] | several | 1.10.3.9 | ATZin9_CG10140 and ATZin9_CG10320 and ATZin9_CG10440 and ATZin9_CG10940 and AtCg00070 and AtCg00080 and AtCg00220 and AtCg00270 and AtCg00300 and AtCg00550 and AtCg00560 and AtCg00570 and AtCg00580 and AtCg00690 and AtCg00700 and ATZin9_1G15510 and ATZin9_1G42340 and ATZin9_1G59980 and ATZin9_1G70640 and ATZin9_2G15290 and ATZin9_2G30920 and ATZin9_3G30300 and ATZin9_4G14790 and ATZin9_5G64690 | -
photosystem II | 2 H2O, water [chloroplast] + 4 H+, proton [chloroplast] + 4 Photon [chloroplast] + 2 Plastoquinone-9 [chloroplast] + 0.00585607 prot_G00178 [chloroplast] + 0.00847227 prot_G00239 [chloroplast] + 0.0043989 prot_G00309 [chloroplast] + 0.00851752 prot_G00338 [chloroplast] + 0.00354605 prot_G00453 [chloroplast] + 0.00411388 prot_G00557 [chloroplast] + 0.00334461 prot_G00950 [chloroplast] + 0.00747528 prot_G00967 [chloroplast] + 0.0106338 prot_G01351 [chloroplast] + 0.0033811 prot_G01624 [chloroplast] + 0.0118793 prot_G01653 [chloroplast] + 0.0170967 prot_G01684 [chloroplast] + 0.0254697 prot_G01688 [chloroplast] + 0.0144323 prot_P56761 [chloroplast] + 0.00342562 prot_P56779 [chloroplast] + 0.00150243 prot_P56781 [chloroplast] + 0.0025454 prot_P56782 [chloroplast] + 0.00239724 prot_P56790 [chloroplast] + 0.00163125 prot_P60129 [chloroplast] + 0.00139477 prot_P61839 [chloroplast] + 0.00161446 prot_P62095 [chloroplast] + 0.00152104 prot_P62100 [chloroplast] + 0.00138054 prot_P62109 [chloroplast] + 0.00172321 prot_P62113 [chloroplast] → O2, oxygen [chloroplast] + 4 H+, proton [thylakoidLumen] + 2 Plastoquinol-9 [chloroplast] | several | 1.10.3.9 | ATZin9_CG10040 and ATZin9_CG10200 and ATZin9_CG10790 and ATZin9_CG10800 and AtCg00070 and AtCg00080 and AtCg00220 and AtCg00270 and AtCg00300 and AtCg00550 and AtCg00560 and AtCg00570 and AtCg00580 and AtCg00690 and AtCg00700 and ATZin9_1G15510 and ATZin9_1G42340 and ATZin9_1G59980 and ATZin9_1G70640 and ATZin9_2G15290 and ATZin9_2G30920 and ATZin9_3G30300 and ATZin9_4G14790 and ATZin9_5G64690 | -
photosystem II | 2 H2O, water [chloroplast] + 4 H+, proton [chloroplast] + 4 Photon [chloroplast] + 2 Plastoquinone-9 [chloroplast] + 0.00585607 prot_G00178 [chloroplast] + 0.00847227 prot_G00239 [chloroplast] + 0.0043989 prot_G00309 [chloroplast] + 0.00851752 prot_G00338 [chloroplast] + 0.00354605 prot_G00453 [chloroplast] + 0.00411388 prot_G00557 [chloroplast] + 0.00334461 prot_G00950 [chloroplast] + 0.00747528 prot_G00967 [chloroplast] + 0.0106338 prot_G01351 [chloroplast] + 0.0118793 prot_G01598 [chloroplast] + 0.0170967 prot_G01652 [chloroplast] + 0.0033811 prot_G01680 [chloroplast] + 0.0254697 prot_G01688 [chloroplast] + 0.0144323 prot_P56761 [chloroplast] + 0.00342562 prot_P56779 [chloroplast] + 0.00150243 prot_P56781 [chloroplast] + 0.0025454 prot_P56782 [chloroplast] + 0.00239724 prot_P56790 [chloroplast] + 0.00163125 prot_P60129 [chloroplast] + 0.00139477 prot_P61839 [chloroplast] + 0.00161446 prot_P62095 [chloroplast] + 0.00152104 prot_P62100 [chloroplast] + 0.00138054 prot_P62109 [chloroplast] + 0.00172321 prot_P62113 [chloroplast] → O2, oxygen [chloroplast] + 4 H+, proton [thylakoidLumen] + 2 Plastoquinol-9 [chloroplast] | several | 1.10.3.9 | ATZin9_CG10140 and ATZin9_CG10200 and ATZin9_CG10550 and ATZin9_CG10930 and AtCg00070 and AtCg00080 and AtCg00220 and AtCg00270 and AtCg00300 and AtCg00550 and AtCg00560 and AtCg00570 and AtCg00580 and AtCg00690 and AtCg00700 and ATZin9_1G15510 and ATZin9_1G42340 and ATZin9_1G59980 and ATZin9_1G70640 and ATZin9_2G15290 and ATZin9_2G30920 and ATZin9_3G30300 and ATZin9_4G14790 and ATZin9_5G64690 | -
photosystem II | 2 H2O, water [chloroplast] + 4 H+, proton [chloroplast] + 4 Photon [chloroplast] + 2 Plastoquinone-9 [chloroplast] + 0.00585607 prot_G00178 [chloroplast] + 0.00847227 prot_G00239 [chloroplast] + 0.0043989 prot_G00309 [chloroplast] + 0.00851752 prot_G00338 [chloroplast] + 0.00354605 prot_G00453 [chloroplast] + 0.00411388 prot_G00557 [chloroplast] + 0.00334461 prot_G00950 [chloroplast] + 0.00747528 prot_G00967 [chloroplast] + 0.0106338 prot_G01351 [chloroplast] + 0.0170967 prot_G01575 [chloroplast] + 0.0118793 prot_G01598 [chloroplast] + 0.0033811 prot_G01681 [chloroplast] + 0.0254697 prot_G01688 [chloroplast] + 0.0144323 prot_P56761 [chloroplast] + 0.00342562 prot_P56779 [chloroplast] + 0.00150243 prot_P56781 [chloroplast] + 0.0025454 prot_P56782 [chloroplast] + 0.00239724 prot_P56790 [chloroplast] + 0.00163125 prot_P60129 [chloroplast] + 0.00139477 prot_P61839 [chloroplast] + 0.00161446 prot_P62095 [chloroplast] + 0.00152104 prot_P62100 [chloroplast] + 0.00138054 prot_P62109 [chloroplast] + 0.00172321 prot_P62113 [chloroplast] → O2, oxygen [chloroplast] + 4 H+, proton [thylakoidLumen] + 2 Plastoquinol-9 [chloroplast] | several | 1.10.3.9 | ATZin9_CG10140 and ATZin9_CG10200 and ATZin9_CG10540 and ATZin9_CG10940 and AtCg00070 and AtCg00080 and AtCg00220 and AtCg00270 and AtCg00300 and AtCg00550 and AtCg00560 and AtCg00570 and AtCg00580 and AtCg00690 and AtCg00700 and ATZin9_1G15510 and ATZin9_1G42340 and ATZin9_1G59980 and ATZin9_1G70640 and ATZin9_2G15290 and ATZin9_2G30920 and ATZin9_3G30300 and ATZin9_4G14790 and ATZin9_5G64690 | -
photosystem II | 2 H2O, water [chloroplast] + 4 H+, proton [chloroplast] + 4 Photon [chloroplast] + 2 Plastoquinone-9 [chloroplast] + 0.00585607 prot_G00178 [chloroplast] + 0.00847227 prot_G00239 [chloroplast] + 0.0043989 prot_G00309 [chloroplast] + 0.00851752 prot_G00338 [chloroplast] + 0.00354605 prot_G00453 [chloroplast] + 0.00411388 prot_G00557 [chloroplast] + 0.00334461 prot_G00950 [chloroplast] + 0.00721216 prot_G01160 [chloroplast] + 0.0106338 prot_G01351 [chloroplast] + 0.0033811 prot_G01628 [chloroplast] + 0.0118793 prot_G01639 [chloroplast] + 0.0170967 prot_G01684 [chloroplast] + 0.0254697 prot_G01688 [chloroplast] + 0.0144323 prot_P56761 [chloroplast] + 0.00342562 prot_P56779 [chloroplast] + 0.00150243 prot_P56781 [chloroplast] + 0.0025454 prot_P56782 [chloroplast] + 0.00239724 prot_P56790 [chloroplast] + 0.00163125 prot_P60129 [chloroplast] + 0.00139477 prot_P61839 [chloroplast] + 0.00161446 prot_P62095 [chloroplast] + 0.00152104 prot_P62100 [chloroplast] + 0.00138054 prot_P62109 [chloroplast] + 0.00172321 prot_P62113 [chloroplast] → O2, oxygen [chloroplast] + 4 H+, proton [thylakoidLumen] + 2 Plastoquinol-9 [chloroplast] | several | 1.10.3.9 | ATZin9_CG10200 and ATZin9_CG10790 and ATZin9_CG10870 and ATZin9_CG11200 and AtCg00070 and AtCg00080 and AtCg00220 and AtCg00270 and AtCg00300 and AtCg00550 and AtCg00560 and AtCg00570 and AtCg00580 and AtCg00690 and AtCg00700 and ATZin9_1G15510 and ATZin9_1G42340 and ATZin9_1G59980 and ATZin9_1G70640 and ATZin9_2G15290 and ATZin9_2G30920 and ATZin9_3G30300 and ATZin9_4G28790 and ATZin9_5G64690 | -
photosystem II | 2 H2O, water [chloroplast] + 4 H+, proton [chloroplast] + 4 Photon [chloroplast] + 2 Plastoquinone-9 [chloroplast] + 0.00585607 prot_G00178 [chloroplast] + 0.00847227 prot_G00239 [chloroplast] + 0.0043989 prot_G00309 [chloroplast] + 0.00851752 prot_G00338 [chloroplast] + 0.00354605 prot_G00453 [chloroplast] + 0.00411388 prot_G00557 [chloroplast] + 0.00334461 prot_G00950 [chloroplast] + 0.00747528 prot_G00967 [chloroplast] + 0.0106338 prot_G01351 [chloroplast] + 0.0230915 prot_G01582 [chloroplast] + 0.0118793 prot_G01653 [chloroplast] + 0.0033811 prot_G01680 [chloroplast] + 0.0170967 prot_G01684 [chloroplast] + 0.0144323 prot_P56761 [chloroplast] + 0.00342562 prot_P56779 [chloroplast] + 0.00150243 prot_P56781 [chloroplast] + 0.0025454 prot_P56782 [chloroplast] + 0.00239724 prot_P56790 [chloroplast] + 0.00163125 prot_P60129 [chloroplast] + 0.00139477 prot_P61839 [chloroplast] + 0.00161446 prot_P62095 [chloroplast] + 0.00152104 prot_P62100 [chloroplast] + 0.00138054 prot_P62109 [chloroplast] + 0.00172321 prot_P62113 [chloroplast] → O2, oxygen [chloroplast] + 4 H+, proton [thylakoidLumen] + 2 Plastoquinol-9 [chloroplast] | several | 1.10.3.9 | ATZin9_CG10040 and ATZin9_CG10440 and ATZin9_CG10550 and ATZin9_CG10790 and AtCg00070 and AtCg00080 and AtCg00220 and AtCg00270 and AtCg00300 and AtCg00550 and AtCg00560 and AtCg00570 and AtCg00580 and AtCg00690 and AtCg00700 and ATZin9_1G15510 and ATZin9_1G42340 and ATZin9_1G59980 and ATZin9_1G70640 and ATZin9_2G15290 and ATZin9_2G30920 and ATZin9_3G30300 and ATZin9_4G14790 and ATZin9_5G64690 | -
photosystem II | 2 H2O, water [chloroplast] + 4 H+, proton [chloroplast] + 4 Photon [chloroplast] + 2 Plastoquinone-9 [chloroplast] + 0.00585607 prot_G00178 [chloroplast] + 0.00847227 prot_G00239 [chloroplast] + 0.0043989 prot_G00309 [chloroplast] + 0.00851752 prot_G00338 [chloroplast] + 0.00354605 prot_G00453 [chloroplast] + 0.00411388 prot_G00557 [chloroplast] + 0.00334461 prot_G00950 [chloroplast] + 0.00747528 prot_G00967 [chloroplast] + 0.0106338 prot_G01351 [chloroplast] + 0.0170967 prot_G01575 [chloroplast] + 0.0230915 prot_G01582 [chloroplast] + 0.0033811 prot_G01624 [chloroplast] + 0.0118793 prot_G01653 [chloroplast] + 0.0144323 prot_P56761 [chloroplast] + 0.00342562 prot_P56779 [chloroplast] + 0.00150243 prot_P56781 [chloroplast] + 0.0025454 prot_P56782 [chloroplast] + 0.00239724 prot_P56790 [chloroplast] + 0.00163125 prot_P60129 [chloroplast] + 0.00139477 prot_P61839 [chloroplast] + 0.00161446 prot_P62095 [chloroplast] + 0.00152104 prot_P62100 [chloroplast] + 0.00138054 prot_P62109 [chloroplast] + 0.00172321 prot_P62113 [chloroplast] → O2, oxygen [chloroplast] + 4 H+, proton [thylakoidLumen] + 2 Plastoquinol-9 [chloroplast] | several | 1.10.3.9 | ATZin9_CG10040 and ATZin9_CG10440 and ATZin9_CG10540 and ATZin9_CG10800 and AtCg00070 and AtCg00080 and AtCg00220 and AtCg00270 and AtCg00300 and AtCg00550 and AtCg00560 and AtCg00570 and AtCg00580 and AtCg00690 and AtCg00700 and ATZin9_1G15510 and ATZin9_1G42340 and ATZin9_1G59980 and ATZin9_1G70640 and ATZin9_2G15290 and ATZin9_2G30920 and ATZin9_3G30300 and ATZin9_4G14790 and ATZin9_5G64690 | -
photosystem II | 2 H2O, water [chloroplast] + 4 H+, proton [chloroplast] + 4 Photon [chloroplast] + 2 Plastoquinone-9 [chloroplast] + 0.00585607 prot_G00178 [chloroplast] + 0.00847227 prot_G00239 [chloroplast] + 0.0043989 prot_G00309 [chloroplast] + 0.00851752 prot_G00338 [chloroplast] + 0.00354605 prot_G00453 [chloroplast] + 0.00411388 prot_G00557 [chloroplast] + 0.00334461 prot_G00950 [chloroplast] + 0.00747528 prot_G00967 [chloroplast] + 0.0106338 prot_G01351 [chloroplast] + 0.0230915 prot_G01582 [chloroplast] + 0.0118793 prot_G01598 [chloroplast] + 0.0170967 prot_G01663 [chloroplast] + 0.0033811 prot_G01668 [chloroplast] + 0.0144323 prot_P56761 [chloroplast] + 0.00342562 prot_P56779 [chloroplast] + 0.00150243 prot_P56781 [chloroplast] + 0.0025454 prot_P56782 [chloroplast] + 0.00239724 prot_P56790 [chloroplast] + 0.00163125 prot_P60129 [chloroplast] + 0.00139477 prot_P61839 [chloroplast] + 0.00161446 prot_P62095 [chloroplast] + 0.00152104 prot_P62100 [chloroplast] + 0.00138054 prot_P62109 [chloroplast] + 0.00172321 prot_P62113 [chloroplast] → O2, oxygen [chloroplast] + 4 H+, proton [thylakoidLumen] + 2 Plastoquinol-9 [chloroplast] | several | 1.10.3.9 | ATZin9_CG10140 and ATZin9_CG10330 and ATZin9_CG10440 and ATZin9_CG10860 and AtCg00070 and AtCg00080 and AtCg00220 and AtCg00270 and AtCg00300 and AtCg00550 and AtCg00560 and AtCg00570 and AtCg00580 and AtCg00690 and AtCg00700 and ATZin9_1G15510 and ATZin9_1G42340 and ATZin9_1G59980 and ATZin9_1G70640 and ATZin9_2G15290 and ATZin9_2G30920 and ATZin9_3G30300 and ATZin9_4G14790 and ATZin9_5G64690 | -
photosystem II | 2 H2O, water [chloroplast] + 4 H+, proton [chloroplast] + 4 Photon [chloroplast] + 2 Plastoquinone-9 [chloroplast] + 0.00585607 prot_G00178 [chloroplast] + 0.00847227 prot_G00239 [chloroplast] + 0.0043989 prot_G00309 [chloroplast] + 0.00851752 prot_G00338 [chloroplast] + 0.00354605 prot_G00453 [chloroplast] + 0.00411388 prot_G00557 [chloroplast] + 0.00334461 prot_G00950 [chloroplast] + 0.00747528 prot_G00967 [chloroplast] + 0.0106338 prot_G01351 [chloroplast] + 0.0230915 prot_G01582 [chloroplast] + 0.0118793 prot_G01598 [chloroplast] + 0.0033811 prot_G01628 [chloroplast] + 0.0170967 prot_G01689 [chloroplast] + 0.0144323 prot_P56761 [chloroplast] + 0.00342562 prot_P56779 [chloroplast] + 0.00150243 prot_P56781 [chloroplast] + 0.0025454 prot_P56782 [chloroplast] + 0.00239724 prot_P56790 [chloroplast] + 0.00163125 prot_P60129 [chloroplast] + 0.00139477 prot_P61839 [chloroplast] + 0.00161446 prot_P62095 [chloroplast] + 0.00152104 prot_P62100 [chloroplast] + 0.00138054 prot_P62109 [chloroplast] + 0.00172321 prot_P62113 [chloroplast] → O2, oxygen [chloroplast] + 4 H+, proton [thylakoidLumen] + 2 Plastoquinol-9 [chloroplast] | several | 1.10.3.9 | ATZin9_CG10140 and ATZin9_CG10320 and ATZin9_CG10440 and ATZin9_CG10870 and AtCg00070 and AtCg00080 and AtCg00220 and AtCg00270 and AtCg00300 and AtCg00550 and AtCg00560 and AtCg00570 and AtCg00580 and AtCg00690 and AtCg00700 and ATZin9_1G15510 and ATZin9_1G42340 and ATZin9_1G59980 and ATZin9_1G70640 and ATZin9_2G15290 and ATZin9_2G30920 and ATZin9_3G30300 and ATZin9_4G14790 and ATZin9_5G64690 | -
photosystem II | 2 H2O, water [chloroplast] + 4 H+, proton [chloroplast] + 4 Photon [chloroplast] + 2 Plastoquinone-9 [chloroplast] + 0.00585607 prot_G00178 [chloroplast] + 0.00847227 prot_G00239 [chloroplast] + 0.0043989 prot_G00309 [chloroplast] + 0.00851752 prot_G00338 [chloroplast] + 0.00354605 prot_G00453 [chloroplast] + 0.00411388 prot_G00557 [chloroplast] + 0.00334461 prot_G00950 [chloroplast] + 0.00747528 prot_G00967 [chloroplast] + 0.0106338 prot_G01351 [chloroplast] + 0.0118793 prot_G01598 [chloroplast] + 0.0170967 prot_G01663 [chloroplast] + 0.0033811 prot_G01680 [chloroplast] + 0.0254697 prot_G01688 [chloroplast] + 0.0144323 prot_P56761 [chloroplast] + 0.00342562 prot_P56779 [chloroplast] + 0.00150243 prot_P56781 [chloroplast] + 0.0025454 prot_P56782 [chloroplast] + 0.00239724 prot_P56790 [chloroplast] + 0.00163125 prot_P60129 [chloroplast] + 0.00139477 prot_P61839 [chloroplast] + 0.00161446 prot_P62095 [chloroplast] + 0.00152104 prot_P62100 [chloroplast] + 0.00138054 prot_P62109 [chloroplast] + 0.00172321 prot_P62113 [chloroplast] → O2, oxygen [chloroplast] + 4 H+, proton [thylakoidLumen] + 2 Plastoquinol-9 [chloroplast] | several | 1.10.3.9 | ATZin9_CG10140 and ATZin9_CG10200 and ATZin9_CG10550 and ATZin9_CG10860 and AtCg00070 and AtCg00080 and AtCg00220 and AtCg00270 and AtCg00300 and AtCg00550 and AtCg00560 and AtCg00570 and AtCg00580 and AtCg00690 and AtCg00700 and ATZin9_1G15510 and ATZin9_1G42340 and ATZin9_1G59980 and ATZin9_1G70640 and ATZin9_2G15290 and ATZin9_2G30920 and ATZin9_3G30300 and ATZin9_4G14790 and ATZin9_5G64690 | -
photosystem II | 2 H2O, water [chloroplast] + 4 H+, proton [chloroplast] + 4 Photon [chloroplast] + 2 Plastoquinone-9 [chloroplast] + 0.00585607 prot_G00178 [chloroplast] + 0.00847227 prot_G00239 [chloroplast] + 0.0043989 prot_G00309 [chloroplast] + 0.00851752 prot_G00338 [chloroplast] + 0.00354605 prot_G00453 [chloroplast] + 0.00411388 prot_G00557 [chloroplast] + 0.00334461 prot_G00950 [chloroplast] + 0.00747528 prot_G00967 [chloroplast] + 0.0106338 prot_G01351 [chloroplast] + 0.0170967 prot_G01575 [chloroplast] + 0.0118793 prot_G01598 [chloroplast] + 0.0033811 prot_G01628 [chloroplast] + 0.0254697 prot_G01688 [chloroplast] + 0.0144323 prot_P56761 [chloroplast] + 0.00342562 prot_P56779 [chloroplast] + 0.00150243 prot_P56781 [chloroplast] + 0.0025454 prot_P56782 [chloroplast] + 0.00239724 prot_P56790 [chloroplast] + 0.00163125 prot_P60129 [chloroplast] + 0.00139477 prot_P61839 [chloroplast] + 0.00161446 prot_P62095 [chloroplast] + 0.00152104 prot_P62100 [chloroplast] + 0.00138054 prot_P62109 [chloroplast] + 0.00172321 prot_P62113 [chloroplast] → O2, oxygen [chloroplast] + 4 H+, proton [thylakoidLumen] + 2 Plastoquinol-9 [chloroplast] | several | 1.10.3.9 | ATZin9_CG10140 and ATZin9_CG10200 and ATZin9_CG10540 and ATZin9_CG10870 and AtCg00070 and AtCg00080 and AtCg00220 and AtCg00270 and AtCg00300 and AtCg00550 and AtCg00560 and AtCg00570 and AtCg00580 and AtCg00690 and AtCg00700 and ATZin9_1G15510 and ATZin9_1G42340 and ATZin9_1G59980 and ATZin9_1G70640 and ATZin9_2G15290 and ATZin9_2G30920 and ATZin9_3G30300 and ATZin9_4G14790 and ATZin9_5G64690 | -
photosystem II | 2 H2O, water [chloroplast] + 4 H+, proton [chloroplast] + 4 Photon [chloroplast] + 2 Plastoquinone-9 [chloroplast] + 0.00585607 prot_G00178 [chloroplast] + 0.00847227 prot_G00239 [chloroplast] + 0.0043989 prot_G00309 [chloroplast] + 0.00851752 prot_G00338 [chloroplast] + 0.00354605 prot_G00453 [chloroplast] + 0.00411388 prot_G00557 [chloroplast] + 0.00334461 prot_G00950 [chloroplast] + 0.00747528 prot_G00967 [chloroplast] + 0.0106338 prot_G01351 [chloroplast] + 0.0230915 prot_G01582 [chloroplast] + 0.0170967 prot_G01652 [chloroplast] + 0.0118793 prot_G01653 [chloroplast] + 0.0033811 prot_G01668 [chloroplast] + 0.0144323 prot_P56761 [chloroplast] + 0.00342562 prot_P56779 [chloroplast] + 0.00150243 prot_P56781 [chloroplast] + 0.0025454 prot_P56782 [chloroplast] + 0.00239724 prot_P56790 [chloroplast] + 0.00163125 prot_P60129 [chloroplast] + 0.00139477 prot_P61839 [chloroplast] + 0.00161446 prot_P62095 [chloroplast] + 0.00152104 prot_P62100 [chloroplast] + 0.00138054 prot_P62109 [chloroplast] + 0.00172321 prot_P62113 [chloroplast] → O2, oxygen [chloroplast] + 4 H+, proton [thylakoidLumen] + 2 Plastoquinol-9 [chloroplast] | several | 1.10.3.9 | ATZin9_CG10040 and ATZin9_CG10330 and ATZin9_CG10440 and ATZin9_CG10930 and AtCg00070 and AtCg00080 and AtCg00220 and AtCg00270 and AtCg00300 and AtCg00550 and AtCg00560 and AtCg00570 and AtCg00580 and AtCg00690 and AtCg00700 and ATZin9_1G15510 and ATZin9_1G42340 and ATZin9_1G59980 and ATZin9_1G70640 and ATZin9_2G15290 and ATZin9_2G30920 and ATZin9_3G30300 and ATZin9_4G14790 and ATZin9_5G64690 | -
photosystem II | 2 H2O, water [chloroplast] + 4 H+, proton [chloroplast] + 4 Photon [chloroplast] + 2 Plastoquinone-9 [chloroplast] + 0.00585607 prot_G00178 [chloroplast] + 0.00847227 prot_G00239 [chloroplast] + 0.0043989 prot_G00309 [chloroplast] + 0.00851752 prot_G00338 [chloroplast] + 0.00354605 prot_G00453 [chloroplast] + 0.00411388 prot_G00557 [chloroplast] + 0.00334461 prot_G00950 [chloroplast] + 0.00747528 prot_G00967 [chloroplast] + 0.0106338 prot_G01351 [chloroplast] + 0.0230915 prot_G01582 [chloroplast] + 0.0118793 prot_G01653 [chloroplast] + 0.0033811 prot_G01681 [chloroplast] + 0.0170967 prot_G01689 [chloroplast] + 0.0144323 prot_P56761 [chloroplast] + 0.00342562 prot_P56779 [chloroplast] + 0.00150243 prot_P56781 [chloroplast] + 0.0025454 prot_P56782 [chloroplast] + 0.00239724 prot_P56790 [chloroplast] + 0.00163125 prot_P60129 [chloroplast] + 0.00139477 prot_P61839 [chloroplast] + 0.00161446 prot_P62095 [chloroplast] + 0.00152104 prot_P62100 [chloroplast] + 0.00138054 prot_P62109 [chloroplast] + 0.00172321 prot_P62113 [chloroplast] → O2, oxygen [chloroplast] + 4 H+, proton [thylakoidLumen] + 2 Plastoquinol-9 [chloroplast] | several | 1.10.3.9 | ATZin9_CG10040 and ATZin9_CG10320 and ATZin9_CG10440 and ATZin9_CG10940 and AtCg00070 and AtCg00080 and AtCg00220 and AtCg00270 and AtCg00300 and AtCg00550 and AtCg00560 and AtCg00570 and AtCg00580 and AtCg00690 and AtCg00700 and ATZin9_1G15510 and ATZin9_1G42340 and ATZin9_1G59980 and ATZin9_1G70640 and ATZin9_2G15290 and ATZin9_2G30920 and ATZin9_3G30300 and ATZin9_4G14790 and ATZin9_5G64690 | -
photosystem II | 2 H2O, water [chloroplast] + 4 H+, proton [chloroplast] + 4 Photon [chloroplast] + 2 Plastoquinone-9 [chloroplast] + 0.00585607 prot_G00178 [chloroplast] + 0.00847227 prot_G00239 [chloroplast] + 0.0043989 prot_G00309 [chloroplast] + 0.00851752 prot_G00338 [chloroplast] + 0.00354605 prot_G00453 [chloroplast] + 0.00411388 prot_G00557 [chloroplast] + 0.00334461 prot_G00950 [chloroplast] + 0.00747528 prot_G00967 [chloroplast] + 0.0106338 prot_G01351 [chloroplast] + 0.0170967 prot_G01652 [chloroplast] + 0.0118793 prot_G01653 [chloroplast] + 0.0033811 prot_G01680 [chloroplast] + 0.0254697 prot_G01688 [chloroplast] + 0.0144323 prot_P56761 [chloroplast] + 0.00342562 prot_P56779 [chloroplast] + 0.00150243 prot_P56781 [chloroplast] + 0.0025454 prot_P56782 [chloroplast] + 0.00239724 prot_P56790 [chloroplast] + 0.00163125 prot_P60129 [chloroplast] + 0.00139477 prot_P61839 [chloroplast] + 0.00161446 prot_P62095 [chloroplast] + 0.00152104 prot_P62100 [chloroplast] + 0.00138054 prot_P62109 [chloroplast] + 0.00172321 prot_P62113 [chloroplast] → O2, oxygen [chloroplast] + 4 H+, proton [thylakoidLumen] + 2 Plastoquinol-9 [chloroplast] | several | 1.10.3.9 | ATZin9_CG10040 and ATZin9_CG10200 and ATZin9_CG10550 and ATZin9_CG10930 and AtCg00070 and AtCg00080 and AtCg00220 and AtCg00270 and AtCg00300 and AtCg00550 and AtCg00560 and AtCg00570 and AtCg00580 and AtCg00690 and AtCg00700 and ATZin9_1G15510 and ATZin9_1G42340 and ATZin9_1G59980 and ATZin9_1G70640 and ATZin9_2G15290 and ATZin9_2G30920 and ATZin9_3G30300 and ATZin9_4G14790 and ATZin9_5G64690 | -
photosystem II | 2 H2O, water [chloroplast] + 4 H+, proton [chloroplast] + 4 Photon [chloroplast] + 2 Plastoquinone-9 [chloroplast] + 0.00585607 prot_G00178 [chloroplast] + 0.00847227 prot_G00239 [chloroplast] + 0.0043989 prot_G00309 [chloroplast] + 0.00851752 prot_G00338 [chloroplast] + 0.00354605 prot_G00453 [chloroplast] + 0.00411388 prot_G00557 [chloroplast] + 0.00334461 prot_G00950 [chloroplast] + 0.00747528 prot_G00967 [chloroplast] + 0.0106338 prot_G01351 [chloroplast] + 0.0170967 prot_G01575 [chloroplast] + 0.0118793 prot_G01653 [chloroplast] + 0.0033811 prot_G01681 [chloroplast] + 0.0254697 prot_G01688 [chloroplast] + 0.0144323 prot_P56761 [chloroplast] + 0.00342562 prot_P56779 [chloroplast] + 0.00150243 prot_P56781 [chloroplast] + 0.0025454 prot_P56782 [chloroplast] + 0.00239724 prot_P56790 [chloroplast] + 0.00163125 prot_P60129 [chloroplast] + 0.00139477 prot_P61839 [chloroplast] + 0.00161446 prot_P62095 [chloroplast] + 0.00152104 prot_P62100 [chloroplast] + 0.00138054 prot_P62109 [chloroplast] + 0.00172321 prot_P62113 [chloroplast] → O2, oxygen [chloroplast] + 4 H+, proton [thylakoidLumen] + 2 Plastoquinol-9 [chloroplast] | several | 1.10.3.9 | ATZin9_CG10040 and ATZin9_CG10200 and ATZin9_CG10540 and ATZin9_CG10940 and AtCg00070 and AtCg00080 and AtCg00220 and AtCg00270 and AtCg00300 and AtCg00550 and AtCg00560 and AtCg00570 and AtCg00580 and AtCg00690 and AtCg00700 and ATZin9_1G15510 and ATZin9_1G42340 and ATZin9_1G59980 and ATZin9_1G70640 and ATZin9_2G15290 and ATZin9_2G30920 and ATZin9_3G30300 and ATZin9_4G14790 and ATZin9_5G64690 | -